# De Novo Triacylglycerol Biosynthesis TG(22:4(7Z,10Z,13Z,16Z)/18:3(9Z,12Z,15Z)/18:4(6Z,9Z,12Z,15Z)) (PW140122)

Organism: Mus musculus
Category: Metabolic
Propagated by homology from PW026266

## Description
A triglyceride (TG, triacylglycerol, TAG, or triacylglyceride) is an ester derived from glycerol and three fatty acids. Triglycerides are the main constituents of body fat in humans and other animals, as well as vegetable fat. They are also present in the blood to enable the bidirectional transference of adipose fat and blood glucose from the liver, and are a major component of human skin oils. (Wikipedia) De novo biosynthesis of triglycerides is also known as the phosphatidic acid pathway, and it is mainly associated with the liver and adipose tissue. All membrane-localized enzymes are coloured dark green in the image. First, dihydroxyacetone phosphate (or glycerone phosphate) from glycolysis is used by the cytosolic enzyme glycerol-3-phosphate dehydrogenase [NAD(+)] to synthesize sn-glycerol 3-phosphate. Second, the mitochondrial outer membrane enzyme glycerol-3-phosphate acyltransferase esterifies an acyl-group to the sn-1 position of sn-glycerol 3-phosphate to form 1-acyl-sn-glycerol 3-phosphate (lysophosphatidic acid or LPA). The next three steps are localized to the endoplasmic reticulum membrane. The enzyme 1-acyl-sn-glycerol-3-phosphate acyltransferase converts LPA into phosphatidic acid (1,2-diacyl-sn-glycerol 3-phosphate) by esterifying an acyl-group to the sn-2 position of the glycerol backbone. Next, magnesium-dependent phosphatidate phosphatase catalyzes the conversion of phosphatidic acid into diacylglycerol. Last, the enzyme diacylglycerol O-acyltransferase synthesizes triacylglycerol from diacylglycerol and a fatty acyl-CoA.

## Proteins
Glycerol-3-phosphate dehydrogenase [NAD(+)], cytoplasmic (Gpd1, P13707); Glycerol-3-phosphate dehydrogenase [NAD(+)], cytoplasmic (Gpd1, Q5DTS5); Glycerol-3-phosphate acyltransferase; 1-acyl-sn-glycerol-3-phosphate acyltransferase

## Genes in the diagram
Gpam, Agpat1, Lpin1, Dgat1

## Metabolites
Adrenoyl-CoA; Coenzyme A; DG(22:4(7Z,10Z,13Z,16Z)/18:3(9Z,12Z,15Z)/0:0); Dihydroxyacetone phosphate; Glycerol 3-phosphate; Hydrogen Ion; LysoPA(22:4(7Z,10Z,13Z,16Z)/0:0); NAD; NADH; PA(22:4(7Z,10Z,13Z,16Z)/18:3(9Z,12Z,15Z)); Phosphate; Stearidonoyl-CoA; TG(22:4(7Z,10Z,13Z,16Z)/18:3(9Z,12Z,15Z)/18:4(6Z,9Z,12Z,15Z)); Water; α-Linolenoyl-CoA

## Reactions among these elements
1. Dihydroxyacetone phosphate + NADH => Glycerol 3-phosphate + NAD; catalyst: Glycerol-3-phosphate dehydrogenase [NAD(+)], cytoplasmic (Gpd1)
2. Adrenoyl-CoA + Glycerol 3-phosphate => Coenzyme A + LysoPA(22:4(7Z,10Z,13Z,16Z)/0:0); catalyst: Glycerol-3-phosphate acyltransferase (Gpam)
3. LysoPA(22:4(7Z,10Z,13Z,16Z)/0:0) + α-Linolenoyl-CoA => Coenzyme A + PA(22:4(7Z,10Z,13Z,16Z)/18:3(9Z,12Z,15Z)); catalyst: 1-Acyl-sn-glycerol-3-phosphate acyltransferase
4. PA(22:4(7Z,10Z,13Z,16Z)/18:3(9Z,12Z,15Z)) + Water => DG(22:4(7Z,10Z,13Z,16Z)/18:3(9Z,12Z,15Z)/0:0) + Phosphate; catalyst: Phosphatidate phosphatase
5. DG(22:4(7Z,10Z,13Z,16Z)/18:3(9Z,12Z,15Z)/0:0) + Stearidonoyl-CoA => TG(22:4(7Z,10Z,13Z,16Z)/18:3(9Z,12Z,15Z)/18:4(6Z,9Z,12Z,15Z)) + Coenzyme A; catalyst: Diacylglycerol O-acyltransferase